One subsystem of GCA_000018045.1 (dienerlab/2026_strain_course), a genome-scale metabolic model of an organism or community that the file does not name: 9 reactions and 5 genes.

1. D-glucose-6-phosphate aldose-ketose-isomerase, EC 5.3.1.9
   D-glucose-6-phosphate <=> D-fructose-6-phosphate  (cytosol)
   Genes: CP000822_1_3241 or CP000822_1_3507

2. L-glutamine:D-fructose-6-phosphate isomerase (deaminating), EC 2.6.1.16
   L-Glutamine + D-fructose-6-phosphate <=> L-Glutamate + D-Glucosamine phosphate  (cytosol)
   Genes: CP000822_1_57

3. L-glutamine:D-fructose-6-phosphate isomerase (deaminating), EC 2.6.1.16
   L-Glutamine + 6-O-phosphonato-beta-D-fructofuranose <=> L-Glutamate + D-Glucosamine phosphate  (cytosol)
   Genes: CP000822_1_57

4. D-Glucosamine 1-phosphate 1,6-phosphomutase, EC 5.4.2.10
   D-Glucosamine1-phosphate <=> D-Glucosamine phosphate  (cytosol)
   Genes: CP000822_1_3801

5. beta-D-Glucose 6-phosphate ketol-isomerase, EC 5.3.1.9
   beta-D-Glucose 6-phosphate <=> D-fructose-6-phosphate  (cytosol)
   Genes: CP000822_1_3241 or CP000822_1_3507

6. alpha-D-Glucose 6-phosphate ketol-isomerase, EC 5.3.1.9
   D-glucose-6-phosphate <=> beta-D-Glucose 6-phosphate  (cytosol)
   Genes: CP000822_1_3241 or CP000822_1_3507

7. Acetyl-CoA:D-glucosamine-1-phosphate N-acetyltransferase, EC 2.3.1.157
   Acetyl-CoA + D-Glucosamine1-phosphate => H+ + CoA + N-Acetyl-D-glucosamine1-phosphate  (cytosol)
   Genes: CP000822_1_58

8. UTP:N-acetyl-alpha-D-glucosamine-1-phosphate uridylyltransferase, EC 2.7.7.23
   UTP + N-Acetyl-D-glucosamine1-phosphate <=> PPi + UDP-N-acetylglucosamine  (cytosol)
   Genes: CP000822_1_58

9. alpha-D-Glucose 6-phosphate ketol-isomerase, EC 5.3.1.9
   6-O-phosphonato-alpha-D-glucopyranose <=> 6-O-phosphonato-beta-D-fructofuranose  (cytosol)
   Genes: CP000822_1_3241 or CP000822_1_3507

Genes: CP000822_1_58, CP000822_1_57, CP000822_1_3241, CP000822_1_3507, CP000822_1_3801

Subsystem: UDP-N-acetyl-D-glucosamine biosynthesis I